One subsystem of The Consensus Genome-Scale Metabolic Model of Yeast (vttresearch/Comp2GPR), a genome-scale metabolic model of Saccharomyces cerevisiae S288C: 131 reactions and 104 genes (part 10 of 10).

122. tyrosol transport, mitochondrial
   tyrosol [mitochondrion] ⇌ tyrosol [cytoplasm]
   Genes: (COX9 [YDL067C] and COX3 [Q0275] and COX12 [YLR038C] and COX13 [YGL191W] and COX2 [Q0250] and COX1 [Q0045] and COX4 [YGL187C]) or (QCR10 [YHR001W-A] and COX3 [Q0275] and COX2 [Q0250]) or (COX3 [Q0275] and COX12 [YLR038C] and COX2 [Q0250] and COX6 [YHR051W] and COX1 [Q0045]) or (COX9 [YDL067C] and COX3 [Q0275] and COX12 [YLR038C] and COX2 [Q0250] and COX8 [YLR395C]) or (COX9 [YDL067C] and COX3 [Q0275] and COX12 [YLR038C] and COX2 [Q0250] and COX7 [YMR256C]) or (COX5A [YNL052W] and COX9 [YDL067C] and COX3 [Q0275] and COX12 [YLR038C] and COX2 [Q0250]) or (DHH1 [YDL160C] and COX3 [Q0275]) or (SSL2 [YIL143C] and RAD3 [YER171W] and COX3 [Q0275] and COX7 [YMR256C]) or (MCM6 [YGL201C] and COX7 [YMR256C] and MCM2 [YBL023C]) or (MCM7 [YBR202W] and COX7 [YMR256C] and MCM2 [YBL023C]) or (DHR2 [YKL078W] and FAL1 [YDR021W]) or (RVB1 [YDR190C] and RVB2 [YPL235W] and SWR1 [YDR334W]) or (INO80 [YGL150C] and RVB1 [YDR190C]) or (COX7 [YMR256C] and MCM3 [YEL032W] and MCM2 [YBL023C]) or (SSL2 [YIL143C] and QCR10 [YHR001W-A] and RAD3 [YER171W]) or (DBP5 [YOR046C] and RAD3 [YER171W]) or (BRR2 [YER172C] and PRP28 [YDR243C]) or (COX6 [YHR051W] and COX9 [YDL067C] and COX12 [YLR038C]) or (COX1 [Q0045] and ATP2 [YJR121W]) or (LHS1 [YKL073W] and KAR2 [YJL034W]) or (COX7 [YMR256C] and MCM5 [YLR274W]) or (COX6 [YHR051W] and AFG2 [YLR397C] and COX12 [YLR038C]) or (MCM4 [YPR019W] and COX7 [YMR256C]) or YND1 [YER005W] or YCF1 [YDR135C] or DED1 [YOR204W] or ENA2 [YDR039C] or DBP3 [YGL078C] or PCA1 [YBR295W] or ENA1 [YDR040C] or CHL1 [YPL008W] or FUN30 [YAL019W] or DBP8 [YHR169W] or YRF1-3 [YGR296W] or DBP1 [YPL119C] or HAS1 [YMR290C] or YLR419W or STE6 [YKL209C] or YRF1-2 [YER190W] or YIL177C or HMI1 [YOL095C] or YLL066C or PRP22 [YER013W] or ROK1 [YGL171W] or STH1 [YIL126W] or SPB4 [YFL002C] or VMA1 [YDL185W] or SPF1 [YEL031W] or SKI2 [YLR398C] or YRF1-5 [YLR467W] or PMA1 [YGL008C] or PMA2 [YPL036W] or PRP43 [YGL120C] or SSB1 [YDL229W] or DRS1 [YLL008W] or CDC48 [YDL126C] or RAD26 [YJR035W] or YJL225C or YRF1-4 [YLR466W] or YPR204W or CCC2 [YDR270W] or DNA2 [YHR164C] or ECM32 [YER176W] or RAD54 [YGL163C] or YRF1-7 [YPL283C] or PMR1 [YGL167C] or HCA4 [YJL033W] or YBT1 [YLL048C] or RRM3 [YHR031C] or YPK9 [YOR291W] or YLL067C or PIF1 [YML061C] or TIF1 [YKR059W] or YRF1-6 [YNL339C] or YRF1-1 [YDR545W] or SLH1 [YGR271W] or TIF2 [YJL138C] or DBP10 [YDL031W] or SSB2 [YNL209W] or YEL077C or SUV3 [YPL029W] or COQ6 [YGR255C] or YML133C or YRF1-8 [YOR396W] or SGS1 [YMR190C] or SUB2 [YDL084W] or DBP6 [YNR038W] or RRP3 [YHR065C] or DBP2 [YNL112W] or HCS1 [YKL017C] or MRH4 [YGL064C] or MSS116 [YDR194C] or ECM16 [YMR128W]
   Note: added for FA ester pathways (PR #190)

123. ethyl propionate transport, mitochondrial
   ethyl propionate [mitochondrion] ⇌ ethyl propionate [cytoplasm]
   Genes: (COX9 [YDL067C] and COX3 [Q0275] and COX12 [YLR038C] and COX13 [YGL191W] and COX2 [Q0250] and COX1 [Q0045] and COX4 [YGL187C]) or (QCR10 [YHR001W-A] and COX3 [Q0275] and COX2 [Q0250]) or (COX3 [Q0275] and COX12 [YLR038C] and COX2 [Q0250] and COX6 [YHR051W] and COX1 [Q0045]) or (COX9 [YDL067C] and COX3 [Q0275] and COX12 [YLR038C] and COX2 [Q0250] and COX8 [YLR395C]) or (COX9 [YDL067C] and COX3 [Q0275] and COX12 [YLR038C] and COX2 [Q0250] and COX7 [YMR256C]) or (COX5A [YNL052W] and COX9 [YDL067C] and COX3 [Q0275] and COX12 [YLR038C] and COX2 [Q0250]) or (DHH1 [YDL160C] and COX3 [Q0275]) or (SSL2 [YIL143C] and RAD3 [YER171W] and COX3 [Q0275] and COX7 [YMR256C]) or (MCM6 [YGL201C] and COX7 [YMR256C] and MCM2 [YBL023C]) or (MCM7 [YBR202W] and COX7 [YMR256C] and MCM2 [YBL023C]) or (DHR2 [YKL078W] and FAL1 [YDR021W]) or (RVB1 [YDR190C] and RVB2 [YPL235W] and SWR1 [YDR334W]) or (INO80 [YGL150C] and RVB1 [YDR190C]) or (COX7 [YMR256C] and MCM3 [YEL032W] and MCM2 [YBL023C]) or (SSL2 [YIL143C] and QCR10 [YHR001W-A] and RAD3 [YER171W]) or (DBP5 [YOR046C] and RAD3 [YER171W]) or (BRR2 [YER172C] and PRP28 [YDR243C]) or (COX6 [YHR051W] and COX9 [YDL067C] and COX12 [YLR038C]) or (COX1 [Q0045] and ATP2 [YJR121W]) or (LHS1 [YKL073W] and KAR2 [YJL034W]) or (COX7 [YMR256C] and MCM5 [YLR274W]) or (COX6 [YHR051W] and AFG2 [YLR397C] and COX12 [YLR038C]) or (MCM4 [YPR019W] and COX7 [YMR256C]) or YND1 [YER005W] or YCF1 [YDR135C] or DED1 [YOR204W] or ENA2 [YDR039C] or DBP3 [YGL078C] or PCA1 [YBR295W] or ENA1 [YDR040C] or CHL1 [YPL008W] or FUN30 [YAL019W] or DBP8 [YHR169W] or YRF1-3 [YGR296W] or DBP1 [YPL119C] or HAS1 [YMR290C] or YLR419W or STE6 [YKL209C] or YRF1-2 [YER190W] or YIL177C or HMI1 [YOL095C] or YLL066C or PRP22 [YER013W] or ROK1 [YGL171W] or STH1 [YIL126W] or SPB4 [YFL002C] or VMA1 [YDL185W] or SPF1 [YEL031W] or SKI2 [YLR398C] or YRF1-5 [YLR467W] or PMA1 [YGL008C] or PMA2 [YPL036W] or PRP43 [YGL120C] or SSB1 [YDL229W] or DRS1 [YLL008W] or CDC48 [YDL126C] or RAD26 [YJR035W] or YJL225C or YRF1-4 [YLR466W] or YPR204W or CCC2 [YDR270W] or DNA2 [YHR164C] or ECM32 [YER176W] or RAD54 [YGL163C] or YRF1-7 [YPL283C] or PMR1 [YGL167C] or HCA4 [YJL033W] or YBT1 [YLL048C] or RRM3 [YHR031C] or YPK9 [YOR291W] or YLL067C or PIF1 [YML061C] or TIF1 [YKR059W] or YRF1-6 [YNL339C] or YRF1-1 [YDR545W] or SLH1 [YGR271W] or TIF2 [YJL138C] or DBP10 [YDL031W] or SSB2 [YNL209W] or YEL077C or SUV3 [YPL029W] or COQ6 [YGR255C] or YML133C or YRF1-8 [YOR396W] or SGS1 [YMR190C] or SUB2 [YDL084W] or DBP6 [YNR038W] or RRP3 [YHR065C] or DBP2 [YNL112W] or HCS1 [YKL017C] or MRH4 [YGL064C] or MSS116 [YDR194C] or ECM16 [YMR128W]
   Note: added for FA ester pathways (PR #190)

124. polyphosphate transport, c-m
   H+ [cytoplasm] + polyphosphate [cytoplasm] ⇌ H+ [mitochondrion] + polyphosphate [mitochondrion]
   Genes: (COX9 [YDL067C] and COX3 [Q0275] and COX12 [YLR038C] and COX13 [YGL191W] and COX2 [Q0250] and COX1 [Q0045] and COX4 [YGL187C]) or (QCR10 [YHR001W-A] and COX3 [Q0275] and COX2 [Q0250]) or (COX3 [Q0275] and COX12 [YLR038C] and COX2 [Q0250] and COX6 [YHR051W] and COX1 [Q0045]) or (COX9 [YDL067C] and COX3 [Q0275] and COX12 [YLR038C] and COX2 [Q0250] and COX8 [YLR395C]) or (COX9 [YDL067C] and COX3 [Q0275] and COX12 [YLR038C] and COX2 [Q0250] and COX7 [YMR256C]) or (COX5A [YNL052W] and COX9 [YDL067C] and COX3 [Q0275] and COX12 [YLR038C] and COX2 [Q0250]) or (DHH1 [YDL160C] and COX3 [Q0275]) or (SSL2 [YIL143C] and RAD3 [YER171W] and COX3 [Q0275] and COX7 [YMR256C]) or (MCM6 [YGL201C] and COX7 [YMR256C] and MCM2 [YBL023C]) or (MCM7 [YBR202W] and COX7 [YMR256C] and MCM2 [YBL023C]) or (DHR2 [YKL078W] and FAL1 [YDR021W]) or (RVB1 [YDR190C] and RVB2 [YPL235W] and SWR1 [YDR334W]) or (INO80 [YGL150C] and RVB1 [YDR190C]) or (COX7 [YMR256C] and MCM3 [YEL032W] and MCM2 [YBL023C]) or (SSL2 [YIL143C] and QCR10 [YHR001W-A] and RAD3 [YER171W]) or (DBP5 [YOR046C] and RAD3 [YER171W]) or (BRR2 [YER172C] and PRP28 [YDR243C]) or (COX6 [YHR051W] and COX9 [YDL067C] and COX12 [YLR038C]) or (COX1 [Q0045] and ATP2 [YJR121W]) or (LHS1 [YKL073W] and KAR2 [YJL034W]) or (COX7 [YMR256C] and MCM5 [YLR274W]) or (COX6 [YHR051W] and AFG2 [YLR397C] and COX12 [YLR038C]) or (MCM4 [YPR019W] and COX7 [YMR256C]) or YND1 [YER005W] or YCF1 [YDR135C] or DED1 [YOR204W] or ENA2 [YDR039C] or DBP3 [YGL078C] or PCA1 [YBR295W] or ENA1 [YDR040C] or CHL1 [YPL008W] or FUN30 [YAL019W] or DBP8 [YHR169W] or YRF1-3 [YGR296W] or DBP1 [YPL119C] or HAS1 [YMR290C] or YLR419W or STE6 [YKL209C] or YRF1-2 [YER190W] or YIL177C or HMI1 [YOL095C] or YLL066C or PRP22 [YER013W] or ROK1 [YGL171W] or STH1 [YIL126W] or SPB4 [YFL002C] or VMA1 [YDL185W] or SPF1 [YEL031W] or SKI2 [YLR398C] or YRF1-5 [YLR467W] or PMA1 [YGL008C] or PMA2 [YPL036W] or PRP43 [YGL120C] or SSB1 [YDL229W] or DRS1 [YLL008W] or CDC48 [YDL126C] or RAD26 [YJR035W] or YJL225C or YRF1-4 [YLR466W] or YPR204W or CCC2 [YDR270W] or DNA2 [YHR164C] or ECM32 [YER176W] or RAD54 [YGL163C] or YRF1-7 [YPL283C] or PMR1 [YGL167C] or HCA4 [YJL033W] or YBT1 [YLL048C] or RRM3 [YHR031C] or YPK9 [YOR291W] or YLL067C or PIF1 [YML061C] or TIF1 [YKR059W] or YRF1-6 [YNL339C] or YRF1-1 [YDR545W] or SLH1 [YGR271W] or TIF2 [YJL138C] or DBP10 [YDL031W] or SSB2 [YNL209W] or YEL077C or SUV3 [YPL029W] or COQ6 [YGR255C] or YML133C or YRF1-8 [YOR396W] or SGS1 [YMR190C] or SUB2 [YDL084W] or DBP6 [YNR038W] or RRP3 [YHR065C] or DBP2 [YNL112W] or HCS1 [YKL017C] or MRH4 [YGL064C] or MSS116 [YDR194C] or ECM16 [YMR128W]
   Note: Volatile esters and polyphosphate curation (PR #337)

125. 2-oxoadipate and 2-oxoglutarate transport
   2-oxoadipic acid [mitochondrion] + 2-oxoglutarate [cytoplasm] ⇌ 2-oxoadipic acid [cytoplasm] + 2-oxoglutarate [mitochondrion]
   Genes: (COX9 [YDL067C] and COX3 [Q0275] and COX12 [YLR038C] and COX13 [YGL191W] and COX2 [Q0250] and COX1 [Q0045] and COX4 [YGL187C]) or (QCR10 [YHR001W-A] and COX3 [Q0275] and COX2 [Q0250]) or (COX3 [Q0275] and COX12 [YLR038C] and COX2 [Q0250] and COX6 [YHR051W] and COX1 [Q0045]) or (COX9 [YDL067C] and COX3 [Q0275] and COX12 [YLR038C] and COX2 [Q0250] and COX8 [YLR395C]) or (COX9 [YDL067C] and COX3 [Q0275] and COX12 [YLR038C] and COX2 [Q0250] and COX7 [YMR256C]) or (COX5A [YNL052W] and COX9 [YDL067C] and COX3 [Q0275] and COX12 [YLR038C] and COX2 [Q0250]) or (DHH1 [YDL160C] and COX3 [Q0275]) or (SSL2 [YIL143C] and RAD3 [YER171W] and COX3 [Q0275] and COX7 [YMR256C]) or (MCM6 [YGL201C] and COX7 [YMR256C] and MCM2 [YBL023C]) or (MCM7 [YBR202W] and COX7 [YMR256C] and MCM2 [YBL023C]) or (DHR2 [YKL078W] and FAL1 [YDR021W]) or (RVB1 [YDR190C] and RVB2 [YPL235W] and SWR1 [YDR334W]) or (INO80 [YGL150C] and RVB1 [YDR190C]) or (COX7 [YMR256C] and MCM3 [YEL032W] and MCM2 [YBL023C]) or (SSL2 [YIL143C] and QCR10 [YHR001W-A] and RAD3 [YER171W]) or (DBP5 [YOR046C] and RAD3 [YER171W]) or (BRR2 [YER172C] and PRP28 [YDR243C]) or (COX6 [YHR051W] and COX9 [YDL067C] and COX12 [YLR038C]) or (COX1 [Q0045] and ATP2 [YJR121W]) or (LHS1 [YKL073W] and KAR2 [YJL034W]) or (COX7 [YMR256C] and MCM5 [YLR274W]) or (COX6 [YHR051W] and AFG2 [YLR397C] and COX12 [YLR038C]) or (MCM4 [YPR019W] and COX7 [YMR256C]) or YND1 [YER005W] or YCF1 [YDR135C] or DED1 [YOR204W] or ENA2 [YDR039C] or DBP3 [YGL078C] or PCA1 [YBR295W] or ENA1 [YDR040C] or CHL1 [YPL008W] or FUN30 [YAL019W] or DBP8 [YHR169W] or YRF1-3 [YGR296W] or DBP1 [YPL119C] or HAS1 [YMR290C] or YLR419W or STE6 [YKL209C] or YRF1-2 [YER190W] or YIL177C or HMI1 [YOL095C] or YLL066C or PRP22 [YER013W] or ROK1 [YGL171W] or STH1 [YIL126W] or SPB4 [YFL002C] or VMA1 [YDL185W] or SPF1 [YEL031W] or SKI2 [YLR398C] or YRF1-5 [YLR467W] or PMA1 [YGL008C] or PMA2 [YPL036W] or PRP43 [YGL120C] or SSB1 [YDL229W] or DRS1 [YLL008W] or CDC48 [YDL126C] or RAD26 [YJR035W] or YJL225C or YRF1-4 [YLR466W] or YPR204W or CCC2 [YDR270W] or DNA2 [YHR164C] or ECM32 [YER176W] or RAD54 [YGL163C] or YRF1-7 [YPL283C] or PMR1 [YGL167C] or HCA4 [YJL033W] or YBT1 [YLL048C] or RRM3 [YHR031C] or YPK9 [YOR291W] or YLL067C or PIF1 [YML061C] or TIF1 [YKR059W] or YRF1-6 [YNL339C] or YRF1-1 [YDR545W] or SLH1 [YGR271W] or TIF2 [YJL138C] or DBP10 [YDL031W] or SSB2 [YNL209W] or YEL077C or SUV3 [YPL029W] or COQ6 [YGR255C] or YML133C or YRF1-8 [YOR396W] or SGS1 [YMR190C] or SUB2 [YDL084W] or DBP6 [YNR038W] or RRP3 [YHR065C] or DBP2 [YNL112W] or HCS1 [YKL017C] or MRH4 [YGL064C] or MSS116 [YDR194C] or ECM16 [YMR128W]
   Evidence: PMID 16844075, 11013234

126. AKG transporter, mitochonrial
   2-oxoglutarate [cytoplasm] + citrate [mitochondrion] ⇌ 2-oxoglutarate [mitochondrion] + citrate [cytoplasm]
   Genes: (COX9 [YDL067C] and COX3 [Q0275] and COX12 [YLR038C] and COX13 [YGL191W] and COX2 [Q0250] and COX1 [Q0045] and COX4 [YGL187C]) or (QCR10 [YHR001W-A] and COX3 [Q0275] and COX2 [Q0250]) or (COX3 [Q0275] and COX12 [YLR038C] and COX2 [Q0250] and COX6 [YHR051W] and COX1 [Q0045]) or (COX9 [YDL067C] and COX3 [Q0275] and COX12 [YLR038C] and COX2 [Q0250] and COX8 [YLR395C]) or (COX9 [YDL067C] and COX3 [Q0275] and COX12 [YLR038C] and COX2 [Q0250] and COX7 [YMR256C]) or (COX5A [YNL052W] and COX9 [YDL067C] and COX3 [Q0275] and COX12 [YLR038C] and COX2 [Q0250]) or (DHH1 [YDL160C] and COX3 [Q0275]) or (SSL2 [YIL143C] and RAD3 [YER171W] and COX3 [Q0275] and COX7 [YMR256C]) or (MCM6 [YGL201C] and COX7 [YMR256C] and MCM2 [YBL023C]) or (MCM7 [YBR202W] and COX7 [YMR256C] and MCM2 [YBL023C]) or (DHR2 [YKL078W] and FAL1 [YDR021W]) or (RVB1 [YDR190C] and RVB2 [YPL235W] and SWR1 [YDR334W]) or (INO80 [YGL150C] and RVB1 [YDR190C]) or (COX7 [YMR256C] and MCM3 [YEL032W] and MCM2 [YBL023C]) or (SSL2 [YIL143C] and QCR10 [YHR001W-A] and RAD3 [YER171W]) or (DBP5 [YOR046C] and RAD3 [YER171W]) or (BRR2 [YER172C] and PRP28 [YDR243C]) or (COX6 [YHR051W] and COX9 [YDL067C] and COX12 [YLR038C]) or (COX1 [Q0045] and ATP2 [YJR121W]) or (LHS1 [YKL073W] and KAR2 [YJL034W]) or (COX7 [YMR256C] and MCM5 [YLR274W]) or (COX6 [YHR051W] and AFG2 [YLR397C] and COX12 [YLR038C]) or (MCM4 [YPR019W] and COX7 [YMR256C]) or YND1 [YER005W] or YCF1 [YDR135C] or DED1 [YOR204W] or ENA2 [YDR039C] or DBP3 [YGL078C] or PCA1 [YBR295W] or ENA1 [YDR040C] or CHL1 [YPL008W] or FUN30 [YAL019W] or DBP8 [YHR169W] or YRF1-3 [YGR296W] or DBP1 [YPL119C] or HAS1 [YMR290C] or YLR419W or STE6 [YKL209C] or YRF1-2 [YER190W] or YIL177C or HMI1 [YOL095C] or YLL066C or PRP22 [YER013W] or ROK1 [YGL171W] or STH1 [YIL126W] or SPB4 [YFL002C] or VMA1 [YDL185W] or SPF1 [YEL031W] or SKI2 [YLR398C] or YRF1-5 [YLR467W] or PMA1 [YGL008C] or PMA2 [YPL036W] or PRP43 [YGL120C] or SSB1 [YDL229W] or DRS1 [YLL008W] or CDC48 [YDL126C] or RAD26 [YJR035W] or YJL225C or YRF1-4 [YLR466W] or YPR204W or CCC2 [YDR270W] or DNA2 [YHR164C] or ECM32 [YER176W] or RAD54 [YGL163C] or YRF1-7 [YPL283C] or PMR1 [YGL167C] or HCA4 [YJL033W] or YBT1 [YLL048C] or RRM3 [YHR031C] or YPK9 [YOR291W] or YLL067C or PIF1 [YML061C] or TIF1 [YKR059W] or YRF1-6 [YNL339C] or YRF1-1 [YDR545W] or SLH1 [YGR271W] or TIF2 [YJL138C] or DBP10 [YDL031W] or SSB2 [YNL209W] or YEL077C or SUV3 [YPL029W] or COQ6 [YGR255C] or YML133C or YRF1-8 [YOR396W] or SGS1 [YMR190C] or SUB2 [YDL084W] or DBP6 [YNR038W] or RRP3 [YHR065C] or DBP2 [YNL112W] or HCS1 [YKL017C] or MRH4 [YGL064C] or MSS116 [YDR194C] or ECM16 [YMR128W]
   Evidence: PMID 20371607

127. oxoglutarate/malate exchange
   (S)-malate [cytoplasm] + 2-oxoglutarate [mitochondrion] → (S)-malate [mitochondrion] + 2-oxoglutarate [cytoplasm]
   Genes: (COX9 [YDL067C] and COX3 [Q0275] and COX12 [YLR038C] and COX13 [YGL191W] and COX2 [Q0250] and COX1 [Q0045] and COX4 [YGL187C]) or (QCR10 [YHR001W-A] and COX3 [Q0275] and COX2 [Q0250]) or (COX3 [Q0275] and COX12 [YLR038C] and COX2 [Q0250] and COX6 [YHR051W] and COX1 [Q0045]) or (COX9 [YDL067C] and COX3 [Q0275] and COX12 [YLR038C] and COX2 [Q0250] and COX8 [YLR395C]) or (COX9 [YDL067C] and COX3 [Q0275] and COX12 [YLR038C] and COX2 [Q0250] and COX7 [YMR256C]) or (COX5A [YNL052W] and COX9 [YDL067C] and COX3 [Q0275] and COX12 [YLR038C] and COX2 [Q0250]) or (DHH1 [YDL160C] and COX3 [Q0275]) or (SSL2 [YIL143C] and RAD3 [YER171W] and COX3 [Q0275] and COX7 [YMR256C]) or (MCM6 [YGL201C] and COX7 [YMR256C] and MCM2 [YBL023C]) or (MCM7 [YBR202W] and COX7 [YMR256C] and MCM2 [YBL023C]) or (DHR2 [YKL078W] and FAL1 [YDR021W]) or (RVB1 [YDR190C] and RVB2 [YPL235W] and SWR1 [YDR334W]) or (INO80 [YGL150C] and RVB1 [YDR190C]) or (COX7 [YMR256C] and MCM3 [YEL032W] and MCM2 [YBL023C]) or (SSL2 [YIL143C] and QCR10 [YHR001W-A] and RAD3 [YER171W]) or (DBP5 [YOR046C] and RAD3 [YER171W]) or (BRR2 [YER172C] and PRP28 [YDR243C]) or (COX6 [YHR051W] and COX9 [YDL067C] and COX12 [YLR038C]) or (COX1 [Q0045] and ATP2 [YJR121W]) or (LHS1 [YKL073W] and KAR2 [YJL034W]) or (COX7 [YMR256C] and MCM5 [YLR274W]) or (COX6 [YHR051W] and AFG2 [YLR397C] and COX12 [YLR038C]) or (MCM4 [YPR019W] and COX7 [YMR256C]) or YND1 [YER005W] or YCF1 [YDR135C] or DED1 [YOR204W] or ENA2 [YDR039C] or DBP3 [YGL078C] or PCA1 [YBR295W] or ENA1 [YDR040C] or CHL1 [YPL008W] or FUN30 [YAL019W] or DBP8 [YHR169W] or YRF1-3 [YGR296W] or DBP1 [YPL119C] or HAS1 [YMR290C] or YLR419W or STE6 [YKL209C] or YRF1-2 [YER190W] or YIL177C or HMI1 [YOL095C] or YLL066C or PRP22 [YER013W] or ROK1 [YGL171W] or STH1 [YIL126W] or SPB4 [YFL002C] or VMA1 [YDL185W] or SPF1 [YEL031W] or SKI2 [YLR398C] or YRF1-5 [YLR467W] or PMA1 [YGL008C] or PMA2 [YPL036W] or PRP43 [YGL120C] or SSB1 [YDL229W] or DRS1 [YLL008W] or CDC48 [YDL126C] or RAD26 [YJR035W] or YJL225C or YRF1-4 [YLR466W] or YPR204W or CCC2 [YDR270W] or DNA2 [YHR164C] or ECM32 [YER176W] or RAD54 [YGL163C] or YRF1-7 [YPL283C] or PMR1 [YGL167C] or HCA4 [YJL033W] or YBT1 [YLL048C] or RRM3 [YHR031C] or YPK9 [YOR291W] or YLL067C or PIF1 [YML061C] or TIF1 [YKR059W] or YRF1-6 [YNL339C] or YRF1-1 [YDR545W] or SLH1 [YGR271W] or TIF2 [YJL138C] or DBP10 [YDL031W] or SSB2 [YNL209W] or YEL077C or SUV3 [YPL029W] or COQ6 [YGR255C] or YML133C or YRF1-8 [YOR396W] or SGS1 [YMR190C] or SUB2 [YDL084W] or DBP6 [YNR038W] or RRP3 [YHR065C] or DBP2 [YNL112W] or HCS1 [YKL017C] or MRH4 [YGL064C] or MSS116 [YDR194C] or ECM16 [YMR128W]
   Evidence: PMID 16844075

128. citrate transport
   (S)-malate [mitochondrion] + citrate [cytoplasm] ⇌ (S)-malate [cytoplasm] + citrate [mitochondrion]
   Genes: (COX9 [YDL067C] and COX3 [Q0275] and COX12 [YLR038C] and COX13 [YGL191W] and COX2 [Q0250] and COX1 [Q0045] and COX4 [YGL187C]) or (QCR10 [YHR001W-A] and COX3 [Q0275] and COX2 [Q0250]) or (COX3 [Q0275] and COX12 [YLR038C] and COX2 [Q0250] and COX6 [YHR051W] and COX1 [Q0045]) or (COX9 [YDL067C] and COX3 [Q0275] and COX12 [YLR038C] and COX2 [Q0250] and COX8 [YLR395C]) or (COX9 [YDL067C] and COX3 [Q0275] and COX12 [YLR038C] and COX2 [Q0250] and COX7 [YMR256C]) or (COX5A [YNL052W] and COX9 [YDL067C] and COX3 [Q0275] and COX12 [YLR038C] and COX2 [Q0250]) or (DHH1 [YDL160C] and COX3 [Q0275]) or (SSL2 [YIL143C] and RAD3 [YER171W] and COX3 [Q0275] and COX7 [YMR256C]) or (MCM6 [YGL201C] and COX7 [YMR256C] and MCM2 [YBL023C]) or (MCM7 [YBR202W] and COX7 [YMR256C] and MCM2 [YBL023C]) or (DHR2 [YKL078W] and FAL1 [YDR021W]) or (RVB1 [YDR190C] and RVB2 [YPL235W] and SWR1 [YDR334W]) or (INO80 [YGL150C] and RVB1 [YDR190C]) or (COX7 [YMR256C] and MCM3 [YEL032W] and MCM2 [YBL023C]) or (SSL2 [YIL143C] and QCR10 [YHR001W-A] and RAD3 [YER171W]) or (DBP5 [YOR046C] and RAD3 [YER171W]) or (BRR2 [YER172C] and PRP28 [YDR243C]) or (COX6 [YHR051W] and COX9 [YDL067C] and COX12 [YLR038C]) or (COX1 [Q0045] and ATP2 [YJR121W]) or (LHS1 [YKL073W] and KAR2 [YJL034W]) or (COX7 [YMR256C] and MCM5 [YLR274W]) or (COX6 [YHR051W] and AFG2 [YLR397C] and COX12 [YLR038C]) or (MCM4 [YPR019W] and COX7 [YMR256C]) or YND1 [YER005W] or YCF1 [YDR135C] or DED1 [YOR204W] or ENA2 [YDR039C] or DBP3 [YGL078C] or PCA1 [YBR295W] or ENA1 [YDR040C] or CHL1 [YPL008W] or FUN30 [YAL019W] or DBP8 [YHR169W] or YRF1-3 [YGR296W] or DBP1 [YPL119C] or HAS1 [YMR290C] or YLR419W or STE6 [YKL209C] or YRF1-2 [YER190W] or YIL177C or HMI1 [YOL095C] or YLL066C or PRP22 [YER013W] or ROK1 [YGL171W] or STH1 [YIL126W] or SPB4 [YFL002C] or VMA1 [YDL185W] or SPF1 [YEL031W] or SKI2 [YLR398C] or YRF1-5 [YLR467W] or PMA1 [YGL008C] or PMA2 [YPL036W] or PRP43 [YGL120C] or SSB1 [YDL229W] or DRS1 [YLL008W] or CDC48 [YDL126C] or RAD26 [YJR035W] or YJL225C or YRF1-4 [YLR466W] or YPR204W or CCC2 [YDR270W] or DNA2 [YHR164C] or ECM32 [YER176W] or RAD54 [YGL163C] or YRF1-7 [YPL283C] or PMR1 [YGL167C] or HCA4 [YJL033W] or YBT1 [YLL048C] or RRM3 [YHR031C] or YPK9 [YOR291W] or YLL067C or PIF1 [YML061C] or TIF1 [YKR059W] or YRF1-6 [YNL339C] or YRF1-1 [YDR545W] or SLH1 [YGR271W] or TIF2 [YJL138C] or DBP10 [YDL031W] or SSB2 [YNL209W] or YEL077C or SUV3 [YPL029W] or COQ6 [YGR255C] or YML133C or YRF1-8 [YOR396W] or SGS1 [YMR190C] or SUB2 [YDL084W] or DBP6 [YNR038W] or RRP3 [YHR065C] or DBP2 [YNL112W] or HCS1 [YKL017C] or MRH4 [YGL064C] or MSS116 [YDR194C] or ECM16 [YMR128W]

129. malate transport
   (S)-malate [cytoplasm] + phosphate [mitochondrion] → (S)-malate [mitochondrion] + phosphate [cytoplasm]
   Genes: (COX9 [YDL067C] and COX3 [Q0275] and COX12 [YLR038C] and COX13 [YGL191W] and COX2 [Q0250] and COX1 [Q0045] and COX4 [YGL187C]) or (QCR10 [YHR001W-A] and COX3 [Q0275] and COX2 [Q0250]) or (COX3 [Q0275] and COX12 [YLR038C] and COX2 [Q0250] and COX6 [YHR051W] and COX1 [Q0045]) or (COX9 [YDL067C] and COX3 [Q0275] and COX12 [YLR038C] and COX2 [Q0250] and COX8 [YLR395C]) or (COX9 [YDL067C] and COX3 [Q0275] and COX12 [YLR038C] and COX2 [Q0250] and COX7 [YMR256C]) or (COX5A [YNL052W] and COX9 [YDL067C] and COX3 [Q0275] and COX12 [YLR038C] and COX2 [Q0250]) or (DHH1 [YDL160C] and COX3 [Q0275]) or (SSL2 [YIL143C] and RAD3 [YER171W] and COX3 [Q0275] and COX7 [YMR256C]) or (MCM6 [YGL201C] and COX7 [YMR256C] and MCM2 [YBL023C]) or (MCM7 [YBR202W] and COX7 [YMR256C] and MCM2 [YBL023C]) or (DHR2 [YKL078W] and FAL1 [YDR021W]) or (RVB1 [YDR190C] and RVB2 [YPL235W] and SWR1 [YDR334W]) or (INO80 [YGL150C] and RVB1 [YDR190C]) or (COX7 [YMR256C] and MCM3 [YEL032W] and MCM2 [YBL023C]) or (SSL2 [YIL143C] and QCR10 [YHR001W-A] and RAD3 [YER171W]) or (DBP5 [YOR046C] and RAD3 [YER171W]) or (BRR2 [YER172C] and PRP28 [YDR243C]) or (COX6 [YHR051W] and COX9 [YDL067C] and COX12 [YLR038C]) or (COX1 [Q0045] and ATP2 [YJR121W]) or (LHS1 [YKL073W] and KAR2 [YJL034W]) or (COX7 [YMR256C] and MCM5 [YLR274W]) or (COX6 [YHR051W] and AFG2 [YLR397C] and COX12 [YLR038C]) or (MCM4 [YPR019W] and COX7 [YMR256C]) or YND1 [YER005W] or YCF1 [YDR135C] or DED1 [YOR204W] or ENA2 [YDR039C] or DBP3 [YGL078C] or PCA1 [YBR295W] or ENA1 [YDR040C] or CHL1 [YPL008W] or FUN30 [YAL019W] or DBP8 [YHR169W] or YRF1-3 [YGR296W] or DBP1 [YPL119C] or HAS1 [YMR290C] or YLR419W or STE6 [YKL209C] or YRF1-2 [YER190W] or YIL177C or HMI1 [YOL095C] or YLL066C or PRP22 [YER013W] or ROK1 [YGL171W] or STH1 [YIL126W] or SPB4 [YFL002C] or VMA1 [YDL185W] or SPF1 [YEL031W] or SKI2 [YLR398C] or YRF1-5 [YLR467W] or PMA1 [YGL008C] or PMA2 [YPL036W] or PRP43 [YGL120C] or SSB1 [YDL229W] or DRS1 [YLL008W] or CDC48 [YDL126C] or RAD26 [YJR035W] or YJL225C or YRF1-4 [YLR466W] or YPR204W or CCC2 [YDR270W] or DNA2 [YHR164C] or ECM32 [YER176W] or RAD54 [YGL163C] or YRF1-7 [YPL283C] or PMR1 [YGL167C] or HCA4 [YJL033W] or YBT1 [YLL048C] or RRM3 [YHR031C] or YPK9 [YOR291W] or YLL067C or PIF1 [YML061C] or TIF1 [YKR059W] or YRF1-6 [YNL339C] or YRF1-1 [YDR545W] or SLH1 [YGR271W] or TIF2 [YJL138C] or DBP10 [YDL031W] or SSB2 [YNL209W] or YEL077C or SUV3 [YPL029W] or COQ6 [YGR255C] or YML133C or YRF1-8 [YOR396W] or SGS1 [YMR190C] or SUB2 [YDL084W] or DBP6 [YNR038W] or RRP3 [YHR065C] or DBP2 [YNL112W] or HCS1 [YKL017C] or MRH4 [YGL064C] or MSS116 [YDR194C] or ECM16 [YMR128W]

130. citrate transport
   citrate [cytoplasm] + phosphoenolpyruvate [mitochondrion] ⇌ citrate [mitochondrion] + phosphoenolpyruvate [cytoplasm]
   Genes: (COX9 [YDL067C] and COX3 [Q0275] and COX12 [YLR038C] and COX13 [YGL191W] and COX2 [Q0250] and COX1 [Q0045] and COX4 [YGL187C]) or (QCR10 [YHR001W-A] and COX3 [Q0275] and COX2 [Q0250]) or (COX3 [Q0275] and COX12 [YLR038C] and COX2 [Q0250] and COX6 [YHR051W] and COX1 [Q0045]) or (COX9 [YDL067C] and COX3 [Q0275] and COX12 [YLR038C] and COX2 [Q0250] and COX8 [YLR395C]) or (COX9 [YDL067C] and COX3 [Q0275] and COX12 [YLR038C] and COX2 [Q0250] and COX7 [YMR256C]) or (COX5A [YNL052W] and COX9 [YDL067C] and COX3 [Q0275] and COX12 [YLR038C] and COX2 [Q0250]) or (DHH1 [YDL160C] and COX3 [Q0275]) or (SSL2 [YIL143C] and RAD3 [YER171W] and COX3 [Q0275] and COX7 [YMR256C]) or (MCM6 [YGL201C] and COX7 [YMR256C] and MCM2 [YBL023C]) or (MCM7 [YBR202W] and COX7 [YMR256C] and MCM2 [YBL023C]) or (DHR2 [YKL078W] and FAL1 [YDR021W]) or (RVB1 [YDR190C] and RVB2 [YPL235W] and SWR1 [YDR334W]) or (INO80 [YGL150C] and RVB1 [YDR190C]) or (COX7 [YMR256C] and MCM3 [YEL032W] and MCM2 [YBL023C]) or (SSL2 [YIL143C] and QCR10 [YHR001W-A] and RAD3 [YER171W]) or (DBP5 [YOR046C] and RAD3 [YER171W]) or (BRR2 [YER172C] and PRP28 [YDR243C]) or (COX6 [YHR051W] and COX9 [YDL067C] and COX12 [YLR038C]) or (COX1 [Q0045] and ATP2 [YJR121W]) or (LHS1 [YKL073W] and KAR2 [YJL034W]) or (COX7 [YMR256C] and MCM5 [YLR274W]) or (COX6 [YHR051W] and AFG2 [YLR397C] and COX12 [YLR038C]) or (MCM4 [YPR019W] and COX7 [YMR256C]) or YND1 [YER005W] or YCF1 [YDR135C] or DED1 [YOR204W] or ENA2 [YDR039C] or DBP3 [YGL078C] or PCA1 [YBR295W] or ENA1 [YDR040C] or CHL1 [YPL008W] or FUN30 [YAL019W] or DBP8 [YHR169W] or YRF1-3 [YGR296W] or DBP1 [YPL119C] or HAS1 [YMR290C] or YLR419W or STE6 [YKL209C] or YRF1-2 [YER190W] or YIL177C or HMI1 [YOL095C] or YLL066C or PRP22 [YER013W] or ROK1 [YGL171W] or STH1 [YIL126W] or SPB4 [YFL002C] or VMA1 [YDL185W] or SPF1 [YEL031W] or SKI2 [YLR398C] or YRF1-5 [YLR467W] or PMA1 [YGL008C] or PMA2 [YPL036W] or PRP43 [YGL120C] or SSB1 [YDL229W] or DRS1 [YLL008W] or CDC48 [YDL126C] or RAD26 [YJR035W] or YJL225C or YRF1-4 [YLR466W] or YPR204W or CCC2 [YDR270W] or DNA2 [YHR164C] or ECM32 [YER176W] or RAD54 [YGL163C] or YRF1-7 [YPL283C] or PMR1 [YGL167C] or HCA4 [YJL033W] or YBT1 [YLL048C] or RRM3 [YHR031C] or YPK9 [YOR291W] or YLL067C or PIF1 [YML061C] or TIF1 [YKR059W] or YRF1-6 [YNL339C] or YRF1-1 [YDR545W] or SLH1 [YGR271W] or TIF2 [YJL138C] or DBP10 [YDL031W] or SSB2 [YNL209W] or YEL077C or SUV3 [YPL029W] or COQ6 [YGR255C] or YML133C or YRF1-8 [YOR396W] or SGS1 [YMR190C] or SUB2 [YDL084W] or DBP6 [YNR038W] or RRP3 [YHR065C] or DBP2 [YNL112W] or HCS1 [YKL017C] or MRH4 [YGL064C] or MSS116 [YDR194C] or ECM16 [YMR128W]

131. citrate transport
   citrate [cytoplasm] + isocitrate [mitochondrion] ⇌ citrate [mitochondrion] + isocitrate [cytoplasm]
   Genes: (COX9 [YDL067C] and COX3 [Q0275] and COX12 [YLR038C] and COX13 [YGL191W] and COX2 [Q0250] and COX1 [Q0045] and COX4 [YGL187C]) or (QCR10 [YHR001W-A] and COX3 [Q0275] and COX2 [Q0250]) or (COX3 [Q0275] and COX12 [YLR038C] and COX2 [Q0250] and COX6 [YHR051W] and COX1 [Q0045]) or (COX9 [YDL067C] and COX3 [Q0275] and COX12 [YLR038C] and COX2 [Q0250] and COX8 [YLR395C]) or (COX9 [YDL067C] and COX3 [Q0275] and COX12 [YLR038C] and COX2 [Q0250] and COX7 [YMR256C]) or (COX5A [YNL052W] and COX9 [YDL067C] and COX3 [Q0275] and COX12 [YLR038C] and COX2 [Q0250]) or (DHH1 [YDL160C] and COX3 [Q0275]) or (SSL2 [YIL143C] and RAD3 [YER171W] and COX3 [Q0275] and COX7 [YMR256C]) or (MCM6 [YGL201C] and COX7 [YMR256C] and MCM2 [YBL023C]) or (MCM7 [YBR202W] and COX7 [YMR256C] and MCM2 [YBL023C]) or (DHR2 [YKL078W] and FAL1 [YDR021W]) or (RVB1 [YDR190C] and RVB2 [YPL235W] and SWR1 [YDR334W]) or (INO80 [YGL150C] and RVB1 [YDR190C]) or (COX7 [YMR256C] and MCM3 [YEL032W] and MCM2 [YBL023C]) or (SSL2 [YIL143C] and QCR10 [YHR001W-A] and RAD3 [YER171W]) or (DBP5 [YOR046C] and RAD3 [YER171W]) or (BRR2 [YER172C] and PRP28 [YDR243C]) or (COX6 [YHR051W] and COX9 [YDL067C] and COX12 [YLR038C]) or (COX1 [Q0045] and ATP2 [YJR121W]) or (LHS1 [YKL073W] and KAR2 [YJL034W]) or (COX7 [YMR256C] and MCM5 [YLR274W]) or (COX6 [YHR051W] and AFG2 [YLR397C] and COX12 [YLR038C]) or (MCM4 [YPR019W] and COX7 [YMR256C]) or YND1 [YER005W] or YCF1 [YDR135C] or DED1 [YOR204W] or ENA2 [YDR039C] or DBP3 [YGL078C] or PCA1 [YBR295W] or ENA1 [YDR040C] or CHL1 [YPL008W] or FUN30 [YAL019W] or DBP8 [YHR169W] or YRF1-3 [YGR296W] or DBP1 [YPL119C] or HAS1 [YMR290C] or YLR419W or STE6 [YKL209C] or YRF1-2 [YER190W] or YIL177C or HMI1 [YOL095C] or YLL066C or PRP22 [YER013W] or ROK1 [YGL171W] or STH1 [YIL126W] or SPB4 [YFL002C] or VMA1 [YDL185W] or SPF1 [YEL031W] or SKI2 [YLR398C] or YRF1-5 [YLR467W] or PMA1 [YGL008C] or PMA2 [YPL036W] or PRP43 [YGL120C] or SSB1 [YDL229W] or DRS1 [YLL008W] or CDC48 [YDL126C] or RAD26 [YJR035W] or YJL225C or YRF1-4 [YLR466W] or YPR204W or CCC2 [YDR270W] or DNA2 [YHR164C] or ECM32 [YER176W] or RAD54 [YGL163C] or YRF1-7 [YPL283C] or PMR1 [YGL167C] or HCA4 [YJL033W] or YBT1 [YLL048C] or RRM3 [YHR031C] or YPK9 [YOR291W] or YLL067C or PIF1 [YML061C] or TIF1 [YKR059W] or YRF1-6 [YNL339C] or YRF1-1 [YDR545W] or SLH1 [YGR271W] or TIF2 [YJL138C] or DBP10 [YDL031W] or SSB2 [YNL209W] or YEL077C or SUV3 [YPL029W] or COQ6 [YGR255C] or YML133C or YRF1-8 [YOR396W] or SGS1 [YMR190C] or SUB2 [YDL084W] or DBP6 [YNR038W] or RRP3 [YHR065C] or DBP2 [YNL112W] or HCS1 [YKL017C] or MRH4 [YGL064C] or MSS116 [YDR194C] or ECM16 [YMR128W]

Subsystem: Transport [c, m]